A KEGG organism pathway
Organism: Shewanella chilikensis (Prokaryotes > Bacteria > other Gammaproteobacteria > Shewanella) (part 4 of 8)
Projected from a reference pathway through KEGG orthologs, so not all of it need apply to this organism.

[Reaction sequence 42]
2. [Protein]-S8-aminomethyldihydrolipoyllysine + Tetrahydrofolate <=> Dihydrolipoylprotein + 5,10-Methylenetetrahydrofolate + Ammonia (R04125, EC 2.1.2.10). Catalysed by glycine cleavage system T protein (aminomethyltransferase): gcvT (GII14_04025).
3. Dihydrolipoylprotein <=> Lipoylprotein. Dihydrolipoylprotein + NAD+ <=> Lipoylprotein + NADH + H+ (R03815, EC 1.8.1.4). Catalysed by dihydrolipoyl dehydrogenase: lpdA.
4. From the substrate of step 2: Glycine + Tetrahydrofolate <=> Ammonia + 5,10-Methylenetetrahydrofolate. Glycine + Tetrahydrofolate + NAD+ <=> 5,10-Methylenetetrahydrofolate + Ammonia + CO2 + NADH + H+ (R01221, EC 1.4.1.27). Catalysed by glycine cleavage system P protein (glycine dehydrogenase): gcvP; dihydrolipoyl dehydrogenase: lpdA; glycine cleavage system T protein (aminomethyltransferase): gcvT; glycine cleavage system H protein: gcvH (GII14_04030).

[Reaction sequence 43]
1. 3-Methyl-2-oxobutanoic acid + Acetyl-CoA <=> alpha-Isopropylmalate. alpha-Isopropylmalate + CoA <=> Acetyl-CoA + 3-Methyl-2-oxobutanoic acid + H2O (R01213, EC 2.3.3.13). Catalysed by 2-isopropylmalate synthase: leuA (GII14_01805).
2. alpha-Isopropylmalate => (2R,3S)-3-Isopropylmalate. alpha-Isopropylmalate <=> 2-Isopropylmaleate + H2O (R03968, EC 4.2.1.33). Catalysed by 3-isopropylmalate/(R)-2-methylmalate dehydratase large subunit: leuC (GII14_01815); 3-isopropylmalate/(R)-2-methylmalate dehydratase small subunit: leuD (GII14_01820). Then: (2R,3S)-3-Isopropylmalate <=> 2-Isopropylmaleate + H2O (R04001, EC 4.2.1.33). Catalysed by 3-isopropylmalate/(R)-2-methylmalate dehydratase large subunit: leuC; 3-isopropylmalate/(R)-2-methylmalate dehydratase small subunit: leuD.
3. (2R,3S)-3-Isopropylmalate <=> 4-Methyl-2-oxopentanoate. (2R,3S)-3-Isopropylmalate + NAD+ <=> (2S)-2-Isopropyl-3-oxosuccinate + NADH + H+ (R04426, EC 1.1.1.85). Catalysed by 3-isopropylmalate dehydrogenase: leuB (GII14_01810). Then: 4-Methyl-2-oxopentanoate + CO2 <=> (2S)-2-Isopropyl-3-oxosuccinate (R01652). Non-enzymatic.

[Reaction sequence 44]
1. D-Glucose 1-phosphate <=> dTDP-glucose. dTTP + D-Glucose 1-phosphate <=> Diphosphate + dTDP-glucose (R02328, EC 2.7.7.24). Catalysed by glucose-1-phosphate thymidylyltransferase: rfbA (GII14_07735), GII14_07860.
2. dTDP-glucose <=> dTDP-4-oxo-6-deoxy-D-glucose. dTDP-glucose <=> dTDP-4-oxo-6-deoxy-D-glucose + H2O (R06513, EC 4.2.1.46). Catalysed by dTDP-glucose 4,6-dehydratase: rfbB (GII14_07730), rfbB (GII14_08185).
3. dTDP-4-oxo-6-deoxy-D-glucose <=> dTDP-4-dehydro-beta-L-rhamnose (R06514, EC 5.1.3.13). Catalysed by dTDP-4-dehydrorhamnose 3,5-epimerase: rfbC (GII14_08515).
4. dTDP-4-dehydro-beta-L-rhamnose <=> dTDP-L-rhamnose. dTDP-L-rhamnose + NADP+ <=> dTDP-4-dehydro-beta-L-rhamnose + NADPH + H+ (R02777, EC 1.1.1.133). Catalysed by dTDP-4-dehydrorhamnose reductase: GII14_14870.

[Reaction sequence 45 (genes listed for only part of it)]
1. D-Glucose 1-phosphate <=> UDP-glucose. UTP + D-Glucose 1-phosphate <=> Diphosphate + UDP-glucose (R00289, EC 2.7.7.9). Catalysed by UTP--glucose-1-phosphate uridylyltransferase: galU (GII14_07845), galU (GII14_14820).
2. UDP-glucose <=> Amylose. Reaction R00292. No gene is listed for this step.
3. From the substrate of step 1: D-Glucose 1-phosphate <=> ADP-glucose. ATP + D-Glucose 1-phosphate <=> Diphosphate + ADP-glucose (R00948, EC 2.7.7.27). Catalysed by glucose-1-phosphate adenylyltransferase: glgC (GII14_15605).
4. ADP-glucose <=> Amylose. ADP-glucose + Amylose <=> ADP + Amylose (R02421, EC 2.4.1.21). Catalysed by starch synthase: GII14_15600.
5. Amylose <=> Starch (R02110, EC 2.4.1.18). Catalysed by 1,4-alpha-glucan branching enzyme: glgB (GII14_15620).

[Reaction sequence 46]
1. Octanoyl-[acp] <=> [Lipoyl-carrier protein E2]-N6-octanoyl-L-lysine. Octanoyl-[acp] + Lipoyl-carrier protein E2 <=> [Lipoyl-carrier protein E2]-N6-octanoyl-L-lysine + Acyl-carrier protein (R12427, EC 2.3.1.181). Catalysed by lipoyl(octanoyl) transferase: lipB (GII14_04545).
2. [Lipoyl-carrier protein E2]-N6-octanoyl-L-lysine <=> Enzyme N6-(dihydrolipoyl)lysine. [Lipoyl-carrier protein E2]-N6-octanoyl-L-lysine + [Fe-S] cluster scaffold protein carrying a [4Fe-4S]2+ cluster + 2 S-Adenosyl-L-methionine + 2 Reduced [2Fe-2S] ferredoxin + 8 H+ <=> Enzyme N6-(dihydrolipoyl)lysine + [Fe-S] cluster scaffold protein + 2 Hydrogen sulfide + 4 Fe2+ + 2 L-Methionine + 2 5'-Deoxyadenosine + 2 Oxidized [2Fe-2S] ferredoxin (R12423, EC 2.8.1.8). Catalysed by lipoyl synthase: lipA (GII14_04540).
3. From the substrate of step 1: Octanoyl-[acp] <=> [Glycine cleavage system H]-N6-octanoyl-L-lysine. Octanoyl-[acp] + Glycine cleavage system H <=> [Glycine cleavage system H]-N6-octanoyl-L-lysine + Acyl-carrier protein (R12428, EC 2.3.1.181). Catalysed by lipoyl(octanoyl) transferase: lipB.
4. [Glycine cleavage system H]-N6-octanoyl-L-lysine <=> Dihydrolipoylprotein. [Glycine cleavage system H]-N6-octanoyl-L-lysine + [Fe-S] cluster scaffold protein carrying a [4Fe-4S]2+ cluster + 2 S-Adenosyl-L-methionine + 2 Reduced [2Fe-2S] ferredoxin + 8 H+ <=> Dihydrolipoylprotein + [Fe-S] cluster scaffold protein + 2 Hydrogen sulfide + 4 Fe2+ + 2 L-Methionine + 2 5'-Deoxyadenosine + 2 Oxidized [2Fe-2S] ferredoxin (R12424, EC 2.8.1.8). Catalysed by lipoyl synthase: lipA.

[Reaction sequence 47]
1. 1,6-Anhydro-N-acetyl-beta-muramate <=> N-Acetylmuramic acid 6-phosphate. ATP + 1,6-Anhydro-N-acetyl-beta-muramate + H2O <=> ADP + N-Acetylmuramic acid 6-phosphate (R12755, EC 2.7.1.170). Catalysed by anhydro-N-acetylmuramic acid kinase: GII14_06385.
2. N-Acetylmuramic acid 6-phosphate <=> N-Acetylmuramate. N-Acetylmuramic acid 6-phosphate + H2O <=> N-Acetylmuramate + Orthophosphate (R11785, EC 3.1.3.105). Catalysed by N-acetyl-D-muramate 6-phosphate phosphatase: GII14_11655.
3. N-Acetylmuramate <=> N-Acetylmuramic acid alpha-1-phosphate. N-Acetylmuramate + ATP <=> N-Acetylmuramic acid alpha-1-phosphate + ADP (R11024, EC 2.7.1.221). Catalysed by N-acetylmuramate 1-kinase: GII14_16990.
4. N-Acetylmuramic acid alpha-1-phosphate <=> UDP-N-acetylmuramate. N-Acetylmuramic acid alpha-1-phosphate + UTP <=> UDP-N-acetylmuramate + Diphosphate (R11025, EC 2.7.7.99). Catalysed by N-acetyl-alpha-D-muramate 1-phosphate uridylyltransferase: GII14_16985.

[Reaction sequence 48]
1. D-Glucose 1-phosphate <=> dTDP-glucose. Reaction R02328 (rfbA, GII14_07860), as in step 1 of reaction sequence 44.
2. dTDP-glucose <=> dTDP-4-oxo-6-deoxy-D-glucose. Reaction R06513 (rfbB), as in step 2 of reaction sequence 44.
3. dTDP-4-oxo-6-deoxy-D-glucose <=> dTDP-4-amino-4,6-dideoxy-D-glucose. dTDP-4-amino-4,6-dideoxy-D-glucose + 2-Oxoglutarate <=> dTDP-4-oxo-6-deoxy-D-glucose + L-Glutamate (R02773, EC 2.6.1.33). Catalysed by dTDP-4-amino-4,6-dideoxy-D-glucose transaminase: GII14_07745.
4. dTDP-4-amino-4,6-dideoxy-D-glucose <=> dTDP-4-acetamido-4,6-dideoxy-D-glucose. Acetyl-CoA + dTDP-4-amino-4,6-dideoxy-D-glucose <=> CoA + dTDP-4-acetamido-4,6-dideoxy-D-glucose (R10174, EC 2.3.1.209). Catalysed by dTDP-4-amino-4,6-dideoxy-D-glucose acyltransferase: GII14_07750.

[Reaction sequence 49]
1. 3-Phospho-D-glycerate <=> 3-Phosphonooxypyruvate. 3-Phospho-D-glycerate + NAD+ <=> 3-Phosphonooxypyruvate + NADH + H+ (R01513, EC 1.1.1.95). Catalysed by D-3-phosphoglycerate dehydrogenase / 2-oxoglutarate reductase: serA (GII14_17880).
2. 3-Phosphonooxypyruvate <=> O-Phospho-L-serine. O-Phospho-L-serine + 2-Oxoglutarate <=> 3-Phosphonooxypyruvate + L-Glutamate (R04173, EC 2.6.1.52). Catalysed by phosphoserine aminotransferase: serC.
3. O-Phospho-L-serine <=> L-Serine. O-Phospho-L-serine + H2O <=> L-Serine + Orthophosphate (R00582, EC 3.1.3.3). Catalysed by phosphoserine phosphatase: serB (GII14_06245).

[Reaction sequence 50]
1. L-Glutamate <=> L-Glutamyl 5-phosphate. ATP + L-Glutamate <=> ADP + L-Glutamyl 5-phosphate (R00239, EC 2.7.2.11). Catalysed by glutamate 5-kinase: proB (GII14_02980), proB (GII14_16325).
2. L-Glutamyl 5-phosphate <=> L-Glutamate 5-semialdehyde. L-Glutamate 5-semialdehyde + Orthophosphate + NADP+ <=> L-Glutamyl 5-phosphate + NADPH + H+ (R03313, EC 1.2.1.41). Catalysed by glutamate-5-semialdehyde dehydrogenase: GII14_02975, GII14_16320.
3. L-Glutamate 5-semialdehyde <=> (S)-1-Pyrroline-5-carboxylate. L-Glutamate 5-semialdehyde <=> (S)-1-Pyrroline-5-carboxylate + H2O (R03314). Non-enzymatic.
4. (S)-1-Pyrroline-5-carboxylate <=> L-Proline. L-Proline + NADP+ <=> (S)-1-Pyrroline-5-carboxylate + NADPH + H+ (R01251, EC 1.5.1.2). Catalysed by pyrroline-5-carboxylate reductase: GII14_16075.

[Reaction sequence 51]
1. Choline <=> Betaine aldehyde. Choline + Acceptor <=> Betaine aldehyde + Reduced acceptor (R01025, EC 1.1.99.1). Catalysed by choline dehydrogenase: betA (GII14_13415).
2. Betaine aldehyde <=> Betaine. Betaine aldehyde + NAD+ + H2O <=> Betaine + NADH + 2 H+ (R02565, EC 1.2.1.8). Catalysed by betaine-aldehyde dehydrogenase: betB (GII14_13420). Alternatively: Betaine aldehyde + NADP+ + H2O <=> Betaine + NADPH + 2 H+ (R02566, EC 1.2.1.8). Catalysed by betaine-aldehyde dehydrogenase: betB.

[Reaction sequence 52]
1. Phosphatidate <=> CDP-diacylglycerol. CTP + Phosphatidate <=> Diphosphate + CDP-diacylglycerol (R01799, EC 2.7.7.41). Catalysed by phosphatidate cytidylyltransferase: GII14_15430, GII14_18365.
2. CDP-diacylglycerol <=> Phosphatidylserine. CDP-diacylglycerol + L-Serine <=> CMP + Phosphatidylserine (R01800, EC 2.7.8.8). Catalysed by CDP-diacylglycerol---serine O-phosphatidyltransferase: pssA (GII14_11010); CDP-diacylglycerol---serine O-phosphatidyltransferase: pssA (GII14_04490).
3. Phosphatidylserine <=> Phosphatidylethanolamine. Phosphatidylserine <=> Phosphatidylethanolamine + CO2 (R02055, EC 4.1.1.65). Catalysed by phosphatidylserine decarboxylase: psd (GII14_03440).

[Reaction sequence 53]
1. Carbamoyl phosphate + L-Ornithine <=> L-Citrulline. Carbamoyl phosphate + L-Ornithine <=> Orthophosphate + L-Citrulline (R01398, EC 2.1.3.3). Catalysed by ornithine carbamoyltransferase: GII14_01295.
2. L-Citrulline + L-Aspartate <=> N-(L-Arginino)succinate. ATP + L-Citrulline + L-Aspartate <=> AMP + Diphosphate + N-(L-Arginino)succinate (R01954, EC 6.3.4.5). Catalysed by argininosuccinate synthase: GII14_01300.
3. N-(L-Arginino)succinate <=> L-Arginine + Fumarate. N-(L-Arginino)succinate <=> Fumarate + L-Arginine (R01086, EC 4.3.2.1). Catalysed by argininosuccinate lyase: argH (GII14_01305).

[Reaction sequence 54]
1. L-Serine <=> O-Acetyl-L-serine. L-Serine + Acetyl-CoA <=> O-Acetyl-L-serine + CoA (R00586, EC 2.3.1.30). Catalysed by serine O-acetyltransferase: cysE (GII14_14500).
2. O-Acetyl-L-serine + Hydrogen sulfide <=> L-Cysteine. O-Acetyl-L-serine + Hydrogen sulfide <=> L-Cysteine + Acetate (R00897, EC 2.5.1.47). Catalysed by cysteine synthase: cysK (GII14_13580).

[Reaction sequence 55]
1. L-Glutamate <=> gamma-L-Glutamyl-L-cysteine. ATP + L-Glutamate + L-Cysteine <=> ADP + Orthophosphate + gamma-L-Glutamyl-L-cysteine (R00894, EC 6.3.2.2). Catalysed by glutamate---cysteine ligase: GII14_07260.
2. gamma-L-Glutamyl-L-cysteine <=> Glutathione. ATP + gamma-L-Glutamyl-L-cysteine + Glycine <=> ADP + Orthophosphate + Glutathione (R00497, EC 6.3.2.3). Catalysed by glutathione synthase: gshB (GII14_18330).

[Reaction sequence 56]
1. Acetyl-CoA <=> Acetyl phosphate. Acetyl-CoA + Orthophosphate <=> CoA + Acetyl phosphate (R00230, EC 2.3.1.8). Catalysed by phosphate acetyltransferase: GII14_13645.
2. Acetyl phosphate <=> Acetate. ATP + Acetate <=> ADP + Acetyl phosphate (R00315, EC 2.7.2.1). Catalysed by acetate kinase: GII14_13640.

[Reaction sequence 57]
1. L-Proline <=> (S)-1-Pyrroline-5-carboxylate. L-Proline + Quinone <=> (S)-1-Pyrroline-5-carboxylate + Hydroquinone (R01253, EC 1.5.5.2). Catalysed by RHH-type transcriptional regulator, proline utilization regulon repressor / proline dehydrogenase / delta 1-pyrroline-5-carboxylate dehydrogenase: putA (GII14_03795).
2. (S)-1-Pyrroline-5-carboxylate <=> L-Glutamate 5-semialdehyde. L-Glutamate 5-semialdehyde <=> (S)-1-Pyrroline-5-carboxylate + H2O (R03314). Non-enzymatic.
3. L-Glutamate 5-semialdehyde <=> L-Glutamate. L-Glutamate 5-semialdehyde + NADP+ + H2O <=> L-Glutamate + NADPH + H+ (R13148, EC 1.2.1.88). Catalysed by RHH-type transcriptional regulator, proline utilization regulon repressor / proline dehydrogenase / delta 1-pyrroline-5-carboxylate dehydrogenase: putA.

[Reaction sequence 58]
1. UDP-glucose <=> UDP-glucuronate. UDP-glucose + H2O + 2 NAD+ <=> UDP-glucuronate + 2 NADH + 2 H+ (R00286, EC 1.1.1.22). Catalysed by UDPglucose 6-dehydrogenase: GII14_08500.
2. UDP-glucuronate <=> UDP-D-galacturonate (R01385, EC 5.1.3.6). Catalysed by UDP-glucuronate 4-epimerase: GII14_08505.

[Reaction sequence 59]
1. UDP-N-acetyl-alpha-D-glucosamine <=> UDP-N-acetyl-D-mannosamine (R00420, EC 5.1.3.14). Catalysed by UDP-N-acetylglucosamine 2-epimerase (non-hydrolysing): GII14_07720.
2. UDP-N-acetyl-D-mannosamine <=> UDP-N-acetyl-D-mannosaminouronate. UDP-N-acetyl-D-mannosamine + 2 NAD+ + H2O <=> UDP-N-acetyl-D-mannosaminouronate + 2 NADH + 2 H+ (R03317, EC 1.1.1.336). Catalysed by UDP-N-acetyl-D-mannosaminuronic acid dehydrogenase: wecC (GII14_07725).

[Reaction sequence 60 (genes listed for only part of it)]
1. CO2 + D-Ribulose 1,5-bisphosphate <=> 3-Phospho-D-glycerate. Reaction R00024. No gene is listed for this step.
2. 3-Phospho-D-glycerate <=> 3-Phospho-D-glyceroyl phosphate. Reaction R01512 (pgk), as in step 4 of reaction sequence 19.
3. 3-Phospho-D-glyceroyl phosphate <=> D-Glyceraldehyde 3-phosphate. Reaction R01061 (gap, GII14_11040), as in step 5 of reaction sequence 19.
4. D-Glyceraldehyde 3-phosphate <=> Glycerone phosphate. Reaction R01015 (GII14_05260), as in step 6 of reaction sequence 19.
5. D-Glyceraldehyde 3-phosphate + Glycerone phosphate <=> D-Fructose 1,6-bisphosphate. Reaction R01068 (GII14_17485), as in step 7 of reaction sequence 19.
6. D-Fructose 1,6-bisphosphate <=> D-Fructose 6-phosphate. Reaction R00762 (GII14_17985), as in step 8 of reaction sequence 19.
7. D-Fructose 6-phosphate + D-Glyceraldehyde 3-phosphate <=> D-Erythrose 4-phosphate + D-Xylulose 5-phosphate. Reaction R01067 (tkt), as in step 8 of reaction sequence 6.
8. D-Erythrose 4-phosphate + Glycerone phosphate <=> Sedoheptulose 1,7-bisphosphate. Sedoheptulose 1,7-bisphosphate <=> Glycerone phosphate + D-Erythrose 4-phosphate (R01829, EC 4.1.2.13). Catalysed by fructose-bisphosphate aldolase, class II: GII14_17485.
9. From the product of step 7: D-Erythrose 4-phosphate + D-Fructose 6-phosphate <=> Sedoheptulose 7-phosphate + D-Glyceraldehyde 3-phosphate. Reaction R08575 (tal), as in step 7 of reaction sequence 6.
10. From the product of step 8: Sedoheptulose 1,7-bisphosphate <=> Sedoheptulose 7-phosphate. Reaction R01845. No gene is listed for this step.
11. Sedoheptulose 7-phosphate + D-Glyceraldehyde 3-phosphate <=> D-Ribose 5-phosphate + D-Xylulose 5-phosphate. Reaction R01641 (tkt), as in step 6 of reaction sequence 6.
12. D-Ribose 5-phosphate <=> D-Ribulose 5-phosphate. Reaction R01056 (rpiA), as in step 5 of reaction sequence 6.
13. From the product of step 11: D-Xylulose 5-phosphate <=> D-Ribulose 5-phosphate. Reaction R01529 (GII14_01370), as in step 4 of reaction sequence 6.
14. D-Ribulose 5-phosphate <=> D-Ribulose 1,5-bisphosphate. ATP + D-Ribulose 5-phosphate <=> ADP + D-Ribulose 1,5-bisphosphate (R01523, EC 2.7.1.19). Catalysed by phosphoribulokinase: GII14_03655.

[Reaction sequence 61 (genes listed for only part of it)]
1. Acetyl-CoA <=> Pyruvate. Reaction R01196 or R10866. No gene is listed for this step.
2. Pyruvate <=> Phosphoenolpyruvate. ATP + Pyruvate + H2O <=> AMP + Phosphoenolpyruvate + Orthophosphate (R00199, EC 2.7.9.2). Catalysed by pyruvate, water dikinase: ppsA (GII14_09610).
3. Phosphoenolpyruvate <=> Oxaloacetate. Orthophosphate + Oxaloacetate <=> H2O + Phosphoenolpyruvate + CO2 (R00345, EC 4.1.1.31). Catalysed by phosphoenolpyruvate carboxylase: GII14_01275.
4. Oxaloacetate <=> (S)-Malate. Reaction R00342 (mdh), as in step 10 of reaction sequence 3.
5. (S)-Malate <=> Fumarate. Reaction R01082 (GII14_10780, fumC), as in step 9 of reaction sequence 3.
6. Fumarate <=> Succinate. Reaction R02164 (GII14_01650, sdhA, sdhB, sdhC, sdhD, GII14_01655, GII14_01640, GII14_01645), as in step 8 of reaction sequence 3.
7. Succinate <=> Succinyl-CoA. Reaction R00405 (sucD, sucC), as in step 7 of reaction sequence 3.
8. Succinyl-CoA <=> 2-Oxoglutarate. Reaction R01197. No gene is listed for this step.
9. 2-Oxoglutarate <=> Isocitrate. Reaction R00267 (GII14_09765), as in step 3 of reaction sequence 3.
10. Isocitrate <=> cis-Aconitate. Reaction R01900 (acnA, acnB), as in step 2 of reaction sequence 3.
11. cis-Aconitate <=> Citrate. Reaction R01325 (acnA, acnB), as in step 2 of reaction sequence 3.
12. Citrate <=> (3S)-Citryl-CoA. Reaction R01322. No gene is listed for this step.
13. (3S)-Citryl-CoA <=> Oxaloacetate + Acetyl-CoA. Reaction R00354. No gene is listed for this step.

[Reaction sequence 62 (genes listed for only part of it)]
1. D-Glyceraldehyde 3-phosphate + Pyruvate <=> 1-Deoxy-D-xylulose 5-phosphate. Pyruvate + D-Glyceraldehyde 3-phosphate <=> 1-Deoxy-D-xylulose 5-phosphate + CO2 (R05636, EC 2.2.1.7). Catalysed by 1-deoxy-D-xylulose-5-phosphate synthase: GII14_15335.
2. 1-Deoxy-D-xylulose 5-phosphate <=> 2-C-Methyl-D-erythritol 4-phosphate. 2-C-Methyl-D-erythritol 4-phosphate + NADP+ <=> 1-Deoxy-D-xylulose 5-phosphate + NADPH + H+ (R05688, EC 1.1.1.267). Catalysed by 1-deoxy-D-xylulose-5-phosphate reductoisomerase: ispC (GII14_15425).
3. 2-C-Methyl-D-erythritol 4-phosphate <=> 4-(Cytidine 5'-diphospho)-2-C-methyl-D-erythritol. 2-C-Methyl-D-erythritol 4-phosphate + CTP <=> 4-(Cytidine 5'-diphospho)-2-C-methyl-D-erythritol + Diphosphate (R05633, EC 2.7.7.60). Catalysed by 2-C-methyl-D-erythritol 4-phosphate cytidylyltransferase: ispD (GII14_15165).
4. 4-(Cytidine 5'-diphospho)-2-C-methyl-D-erythritol <=> 2-Phospho-4-(cytidine 5'-diphospho)-2-C-methyl-D-erythritol. 4-(Cytidine 5'-diphospho)-2-C-methyl-D-erythritol + ATP <=> 2-Phospho-4-(cytidine 5'-diphospho)-2-C-methyl-D-erythritol + ADP (R05634, EC 2.7.1.148). Catalysed by 4-diphosphocytidyl-2-C-methyl-D-erythritol kinase: ispE (GII14_16450).
5. 2-Phospho-4-(cytidine 5'-diphospho)-2-C-methyl-D-erythritol <=> 2-C-Methyl-D-erythritol 2,4-cyclodiphosphate. 2-Phospho-4-(cytidine 5'-diphospho)-2-C-methyl-D-erythritol <=> 2-C-Methyl-D-erythritol 2,4-cyclodiphosphate + CMP (R05637, EC 4.6.1.12). Catalysed by 2-C-methyl-D-erythritol 2,4-cyclodiphosphate synthase: ispF (GII14_15160).
6. 2-C-Methyl-D-erythritol 2,4-cyclodiphosphate <=> 1-Hydroxy-2-methyl-2-butenyl 4-diphosphate. 2-C-Methyl-D-erythritol 2,4-cyclodiphosphate + 2 Reduced ferredoxin <=> 1-Hydroxy-2-methyl-2-butenyl 4-diphosphate + H2O + 2 Oxidized ferredoxin (R08689, EC 1.17.7.1). Catalysed by (E)-4-hydroxy-3-methylbut-2-enyl-diphosphate synthase: ispG (GII14_08425). Alternatively: 1-Hydroxy-2-methyl-2-butenyl 4-diphosphate + H2O + Oxidized flavodoxin <=> 2-C-Methyl-D-erythritol 2,4-cyclodiphosphate + Reduced flavodoxin (R10859, EC 1.17.7.3). Catalysed by (E)-4-hydroxy-3-methylbut-2-enyl-diphosphate synthase: ispG.
7. 1-Hydroxy-2-methyl-2-butenyl 4-diphosphate <=> Isopentenyl diphosphate. 1-Hydroxy-2-methyl-2-butenyl 4-diphosphate + 2 Reduced ferredoxin + 2 H+ <=> Isopentenyl diphosphate + 2 Oxidized ferredoxin + H2O (R05884, EC 1.17.7.4). Catalysed by 4-hydroxy-3-methylbut-2-en-1-yl diphosphate reductase: ispH (GII14_15895).
8. Isopentenyl diphosphate <=> Dimethylallyl diphosphate. Reaction R01123. No gene is listed for this step.

[Reaction sequence 63 (genes listed for only part of it)]
1. Malonyl-[acyl-carrier protein] <=> Malonyl-[acp] methyl ester. S-Adenosyl-L-methionine + Malonyl-[acyl-carrier protein] <=> S-Adenosyl-L-homocysteine + Malonyl-[acp] methyl ester (R09543, EC 2.1.1.197). Catalysed by malonyl-CoA O-methyltransferase: GII14_08755.
2. Malonyl-[acp] methyl ester <=> 3-Ketoglutaryl-[acp] methyl ester. Malonyl-[acp] methyl ester + Malonyl-[acyl-carrier protein] <=> 3-Ketoglutaryl-[acp] methyl ester + CO2 + Acyl-carrier protein (R10115, EC 2.3.1.179, 2.3.1.41). Catalysed by 3-oxoacyl-[acyl-carrier-protein] synthase I: fabB, GII14_20440; 3-oxoacyl-[acyl-carrier-protein] synthase II: fabF, GII14_20455.
3. 3-Ketoglutaryl-[acp] methyl ester <=> 3-Hydroxyglutaryl-[acp] methyl ester. 3-Ketoglutaryl-[acp] methyl ester + NADPH + H+ <=> 3-Hydroxyglutaryl-[acp] methyl ester + NADP+ (R10116, EC 1.1.1.100). Catalysed by 3-oxoacyl-[acyl-carrier protein] reductase: GII14_09055, fabG.
4. 3-Hydroxyglutaryl-[acp] methyl ester <=> Enoylglutaryl-[acp] methyl ester. 3-Hydroxyglutaryl-[acp] methyl ester <=> Enoylglutaryl-[acp] methyl ester + H2O (R10117, EC 4.2.1.59). Catalysed by 3-hydroxyacyl-[acyl-carrier-protein] dehydratase: fabZ.
5. Enoylglutaryl-[acp] methyl ester <=> Glutaryl-[acp] methyl ester. Reaction R10118. No gene is listed for this step.
6. Glutaryl-[acp] methyl ester <=> 3-Ketopimeloyl-[acp] methyl ester. Glutaryl-[acp] methyl ester + Malonyl-[acyl-carrier protein] <=> 3-Ketopimeloyl-[acp] methyl ester + CO2 + Acyl-carrier protein (R10119, EC 2.3.1.179, 2.3.1.41). Catalysed by 3-oxoacyl-[acyl-carrier-protein] synthase I: fabB, GII14_20440; 3-oxoacyl-[acyl-carrier-protein] synthase II: fabF, GII14_20455.
7. 3-Ketopimeloyl-[acp] methyl ester <=> 3-Hydroxypimeloyl-[acp] methyl ester. 3-Ketopimeloyl-[acp] methyl ester + NADPH + H+ <=> 3-Hydroxypimeloyl-[acp] methyl ester + NADP+ (R10120, EC 1.1.1.100). Catalysed by 3-oxoacyl-[acyl-carrier protein] reductase: GII14_09055, fabG.
8. 3-Hydroxypimeloyl-[acp] methyl ester <=> Enoylpimeloyl-[acp] methyl ester. 3-Hydroxypimeloyl-[acp] methyl ester <=> Enoylpimeloyl-[acp] methyl ester + H2O (R10121, EC 4.2.1.59). Catalysed by 3-hydroxyacyl-[acyl-carrier-protein] dehydratase: fabZ.
9. Enoylpimeloyl-[acp] methyl ester <=> Pimeloyl-[acyl-carrier protein] methyl ester. Reaction R10122. No gene is listed for this step.
10. Pimeloyl-[acyl-carrier protein] methyl ester <=> Pimeloyl-[acyl-carrier protein]. Pimeloyl-[acyl-carrier protein] methyl ester + H2O <=> Pimeloyl-[acyl-carrier protein] + Methanol (R09725, EC 3.1.1.85). Catalysed by pimeloyl-[acyl-carrier protein] methyl ester esterase: bioH (GII14_21000).

[Reaction sequence 64 (genes listed for only part of it)]
1. Glycine <=> L-Serine. Reaction R00945 (GII14_06905), as in step 1 of reaction sequence 38.
2. L-Serine <=> Hydroxypyruvate. L-Serine + Glyoxylate <=> Hydroxypyruvate + Glycine (R00588, EC 2.6.1.45). Catalysed by alanine-glyoxylate transaminase / serine-glyoxylate transaminase / serine-pyruvate transaminase: GII14_20090.
3. Hydroxypyruvate <=> D-Glycerate. D-Glycerate + NAD+ <=> Hydroxypyruvate + NADH + H+ (R01388, EC 1.1.1.29). Catalysed by glycerate dehydrogenase: GII14_16970.
4. D-Glycerate <=> 2-Phospho-D-glycerate. D-Glycerate + ATP <=> 2-Phospho-D-glycerate + ADP (R08572, EC 2.7.1.165). Catalysed by glycerate 2-kinase: GII14_14315.
5. 2-Phospho-D-glycerate <=> Phosphoenolpyruvate. Reaction R00658 (GII14_15175), as in step 2 of reaction sequence 19.
6. Phosphoenolpyruvate <=> Oxaloacetate. Reaction R00345 (GII14_01275), as in step 3 of reaction sequence 61.
7. Oxaloacetate <=> (S)-Malate. Reaction R00342 (mdh), as in step 10 of reaction sequence 3.
8. (S)-Malate <=> L-Malyl-CoA. Reaction R01256. No gene is listed for this step.
9. L-Malyl-CoA <=> Glyoxylate. Reaction R00473. No gene is listed for this step.
10. Glyoxylate <=> Glycine. Reaction R00588 (GII14_20090), as in step 2 of reaction sequence 64.

[Reaction sequence 65 (genes listed for only part of it)]
1. D-Ribulose 1,5-bisphosphate <=> 2-Phosphoglycolate + 3-Phospho-D-glycerate. Reaction R03140. No gene is listed for this step.
2. 2-Phosphoglycolate <=> Glycolate. 2-Phosphoglycolate + H2O <=> Glycolate + Orthophosphate (R01334, EC 3.1.3.18). Catalysed by phosphoglycolate phosphatase: GII14_01375, GII14_12690.
3. Glycolate + Oxygen <=> Glyoxylate + Hydrogen peroxide. Reaction R00475. No gene is listed for this step.
4. Hydrogen peroxide => Oxygen. 2 Hydrogen peroxide <=> Oxygen + 2 H2O (R00009, EC 1.11.1.6). Catalysed by catalase: GII14_02545, GII14_08170, GII14_17840.
5. From the product of step 3: Glyoxylate + L-Glutamate <=> 2-Oxoglutarate + Glycine. Glycine + 2-Oxoglutarate <=> Glyoxylate + L-Glutamate (R00372, EC 2.6.1.44). Catalysed by alanine-glyoxylate transaminase / serine-glyoxylate transaminase / serine-pyruvate transaminase: GII14_20090.
Alternative to step 5: Glyoxylate <=> Glycine. L-Alanine + Glyoxylate <=> Pyruvate + Glycine (R00369, EC 2.6.1.44). Catalysed by alanine-glyoxylate transaminase / serine-glyoxylate transaminase / serine-pyruvate transaminase: GII14_20090.
6. Glycine <=> L-Serine. Reaction R00945 (GII14_06905), as in step 1 of reaction sequence 38.
7. L-Serine + Glyoxylate <=> Hydroxypyruvate + Glycine. Reaction R00588 (GII14_20090), as in step 2 of reaction sequence 64.
8. Hydroxypyruvate <=> D-Glycerate. Reaction R01388 (GII14_16970), as in step 3 of reaction sequence 64.
9. D-Glycerate <=> 3-Phospho-D-glycerate. Reaction R01514. No gene is listed for this step.
10. From the product of step 7: Glycine <=> Ammonia. Reaction R01221 (gcvP, lpdA, gcvT, gcvH), as in step 4 of reaction sequence 42.

[Reaction sequence 66 (genes listed for only part of it)]
1. L-Glutamyl-tRNA(Glu) <=> (S)-4-Amino-5-oxopentanoate. Reaction R04109 (hemA), as in step 2 of reaction sequence 8.
2. (S)-4-Amino-5-oxopentanoate <=> 5-Aminolevulinate. Reaction R02272 (hemL), as in step 3 of reaction sequence 8.
3. 5-Aminolevulinate <=> Porphobilinogen. Reaction R00036 (hemB), as in step 4 of reaction sequence 8.
4. Porphobilinogen <=> Hydroxymethylbilane. Reaction R00084 (hemC), as in step 5 of reaction sequence 8.
5. Hydroxymethylbilane <=> Uroporphyrinogen III. Reaction R03165 (GII14_19655), as in step 6 of reaction sequence 8.
6. Uroporphyrinogen III <=> Precorrin 2. 2 S-Adenosyl-L-methionine + Uroporphyrinogen III <=> 2 S-Adenosyl-L-homocysteine + Precorrin 2 (R03194, EC 2.1.1.107). Catalysed by uroporphyrin-III C-methyltransferase: cobA (GII14_17230); uroporphyrin-III C-methyltransferase: GII14_19660.
7. Precorrin 2 <=> Sirohydrochlorin. Precorrin 2 + NAD+ <=> Sirohydrochlorin + NADH + H+ (R03947, EC 1.3.1.76). Catalysed by precorrin-2 dehydrogenase: GII14_14565.
8. Sirohydrochlorin <=> Siroheme. Reaction R02864. No gene is listed for this step.

[Reaction sequence 67 (genes listed for only part of it)]
1. GTP <=> Formamidopyrimidine nucleoside triphosphate. Reaction R00428 (folE), as in step 1 of reaction sequence 4.
2. Formamidopyrimidine nucleoside triphosphate <=> 2,5-Diaminopyrimidine nucleoside triphosphate. Reaction R05046 (folE), as in step 2 of reaction sequence 4.
3. 2,5-Diaminopyrimidine nucleoside triphosphate <=> 2,5-Diamino-6-(5'-triphosphoryl-3',4'-trihydroxy-2'-oxopentyl)-amino-4-oxopyrimidine. Reaction R05048 (folE), as in step 3 of reaction sequence 4.
4. 2,5-Diamino-6-(5'-triphosphoryl-3',4'-trihydroxy-2'-oxopentyl)-amino-4-oxopyrimidine <=> 7,8-Dihydroneopterin 3'-triphosphate. Reaction R04639 (folE), as in step 4 of reaction sequence 4.
5. 7,8-Dihydroneopterin 3'-triphosphate <=> 6-Carboxy-5,6,7,8-tetrahydropterin. Reaction R09959. No gene is listed for this step.
6. 6-Carboxy-5,6,7,8-tetrahydropterin <=> 7-Carboxy-7-carbaguanine. 6-Carboxy-5,6,7,8-tetrahydropterin <=> 7-Carboxy-7-carbaguanine + Ammonia (R10002, EC 4.3.99.3). Catalysed by 7-carboxy-7-deazaguanine synthase: queE (GII14_13000).
7. 7-Carboxy-7-carbaguanine <=> 7-Cyano-7-carbaguanine. 2 ATP + Ammonia + 7-Carboxy-7-carbaguanine <=> 2 AMP + 2 Diphosphate + 7-Cyano-7-carbaguanine (R09978, EC 6.3.4.20). Catalysed by 7-cyano-7-deazaguanine synthase: queC (GII14_13005).
8. 7-Cyano-7-carbaguanine <=> 7-Aminomethyl-7-carbaguanine. 7-Aminomethyl-7-carbaguanine + 2 NADP+ <=> 7-Cyano-7-carbaguanine + 2 NADPH + 2 H+ (R07605, EC 1.7.1.13). Catalysed by 7-cyano-7-deazaguanine reductase: queF (GII14_06710).

[Reaction sequence 68]
1. L-Glutamine <=> Carbamoyl phosphate. 2 ATP + L-Glutamine + HCO3- + H2O <=> 2 ADP + Orthophosphate + L-Glutamate + Carbamoyl phosphate (R00575, EC 6.3.5.5). Catalysed by carbamoyl-phosphate synthase large subunit: carB (GII14_05205); carbamoyl-phosphate synthase small subunit: carA (GII14_05200).
2. Carbamoyl phosphate <=> N-Carbamoyl-L-aspartate. Carbamoyl phosphate + L-Aspartate <=> Orthophosphate + N-Carbamoyl-L-aspartate (R01397, EC 2.1.3.2). Catalysed by aspartate carbamoyltransferase catalytic subunit: GII14_06355.
3. N-Carbamoyl-L-aspartate <=> (S)-Dihydroorotate. (S)-Dihydroorotate + H2O <=> N-Carbamoyl-L-aspartate (R01993, EC 3.5.2.3). Catalysed by dihydroorotase: GII14_12585.
4. (S)-Dihydroorotate <=> Orotate. (S)-Dihydroorotate + Quinone <=> Orotate + Hydroquinone (R01868, EC 1.3.5.2). Catalysed by dihydroorotate dehydrogenase: pyrD (GII14_12155).
5. Orotate + 5-Phospho-alpha-D-ribose 1-diphosphate <=> Orotidine 5'-phosphate. Orotidine 5'-phosphate + Diphosphate <=> Orotate + 5-Phospho-alpha-D-ribose 1-diphosphate (R01870, EC 2.4.2.10). Catalysed by orotate phosphoribosyltransferase: pyrE (GII14_20040).
6. Orotidine 5'-phosphate <=> UMP. Orotidine 5'-phosphate <=> UMP + CO2 (R00965, EC 4.1.1.23). Catalysed by orotidine-5'-phosphate decarboxylase: pyrF (GII14_11600).

[Reaction sequence 69 (genes listed for only part of it)]
1. Sulfur-carrier protein <=> Adenylyl-[sulfur-carrier protein]. Reaction R07459. No gene is listed for this step.

This pathway is Metabolic pathways - Shewanella chilikensis.
KEGG pathway schk01100
